Cardiolipin Biosynthesis CL(i-12:0/13:0/18:2(9Z,11Z)/18:2(9Z,11Z)) (SMP0669567)

Organism: Rattus norvegicus
Category: Metabolite Pathway / Metabolic
Propagated by homology from SMP0227983

Description:
Cardiolipin (CL) is an important component of the inner mitochondrial membrane where it constitutes about 20% of the total lipid composition. It is essential for the optimal function of numerous enzymes that are involved in mitochondrial energy metabolism (Wikipedia). Cardiolipin biosynthesis occurs mainly in the mitochondria, but there also exists an alternative synthesis route for CDP-diacylglycerol that takes place in the endoplasmic reticulum. This second route may supplement this pathway. All membrane-localized enzymes are coloured dark green in the image. First, dihydroxyacetone phosphate (or glycerone phosphate) from glycolysis is used by the cytosolic enzyme glycerol-3-phosphate dehydrogenase [NAD(+)] to synthesize sn-glycerol 3-phosphate. Second, the mitochondrial outer membrane enzyme glycerol-3-phosphate acyltransferase esterifies an acyl-group to the sn-1 position of sn-glycerol 3-phosphate to form 1-acyl-sn-glycerol 3-phosphate (lysophosphatidic acid or LPA). Third, the enzyme 1-acyl-sn-glycerol-3-phosphate acyltransferase converts LPA into phosphatidic acid (PA or 1,2-diacyl-sn-glycerol 3-phosphate) by esterifying an acyl-group to the sn-2 position of the glycerol backbone. PA is then transferred to the inner mitochondrial membrane to continue cardiolipin synthesis. Fourth, magnesium-dependent phosphatidate cytidylyltransferase catalyzes the conversion of PA into CDP-diacylglycerol. Fifth, CDP-diacylglycerol--glycerol-3-phosphate 3-phosphatidyltransferase synthesizes phosphatidylglycerophosphate (PGP). Sixth, phosphatidylglycerophosphatase and protein-tyrosine phosphatase dephosphorylates PGP to form phosphatidylglycerol (PG). Last, cardiolipin synthase catalyzes the synthesis of cardiolipin by transferring a phosphatidyl group from a second CDP-diacylglycerol to PG. It requires a divalent metal cation cofactor.

References:
PMID 15057822, PMID 22673903, PMID 15489334, PMID 15632090